Carbohydrates and related molecules in Lactobacillus pontis DSM 8475
Subsystem of EMBL GEMs Lactobacillus pontis DSM 8475, a genome-scale metabolic model of Lactobacillus pontis DSM 8475. It holds 8 reactions and 6 genes.
The model file names no subsystems; reactions are grouped by the subsystem or pathway that their identifiers have in BiGG, VMH, KEGG or MetaCyc, so a group may be only a fragment of its pathway.

1. Arabinose reductase, EC 1.1.1.2, 1.1.1.21
   L-Arabinose + H+ + NADPH <=> NADP+ + L Arabinitol  (cytosol)
   Genes: LP475_RS04415

2. Glucarate dehydratase, EC 4.2.1.40
   D-Glucarate => H2O + 5 Dehydro 4 deoxy D glucarate  (cytosol)
   Genes: LP475_RS08505

3. 5 dehydro 4 deoxyglucarate aldolase, EC 4.1.2.20
   5 Dehydro 4 deoxy D glucarate => Pyruvate + 2 Hydroxy 3 oxopropanoate  (cytosol)

4. 2 hydroxy 3 oxopropionate reductase  NAD, EC 1.1.1, 1.1.1.60
   (R)-Glycerate + NAD+ <=> H+ + NADH + 2 Hydroxy 3 oxopropanoate  (cytosol)
   Genes: LP475_RS08420

5. Glyoxalate carboligase, EC 4.1.1.47
   2 Glyoxylate + H+ => CO2 + 2 Hydroxy 3 oxopropanoate  (cytosol)

6. Gluconokinase, EC 2.7.1.12
   ATP + D Gluconate => 6-Phospho-D-gluconate + ADP + H+  (cytosol)
   Genes: LP475_RS04800

7. Maltodextrin glucosidase  dextrin
   2 H2O + Dextrin => 2 D-Glucose  (cytosol)
   Genes: LP475_RS00330

8. B phosphoglucomutase, EC 5.4.2.6
   Beta D glucose 6 phosphate <=> Beta D Glucose 1 phosphate  (cytosol)
   Genes: pgmB

Genes: LP475_RS04415, LP475_RS08505, LP475_RS04800, LP475_RS08420, LP475_RS00330, pgmB